One subsystem of KBase model GCF_000063545.1, a genome-scale metabolic model of Orientia tsutsugamushi str. Boryong: 44 reactions and 7 genes.
The model file names no subsystems; reactions are grouped by the subsystem or pathway that their identifiers have in BiGG, VMH, KEGG or MetaCyc, so a group may be only a fragment of its pathway.

1. 1-tetradecanoyl-sn-glycerol 3-phosphate O-acyltransferase (n-C14:0), EC 2.3.1.51
   H+ + Myristoyl-ACP + 1-tetradecanoyl-sn-glycerol 3-phosphate → ACP + 1,2-ditetradecanoyl-sn-glycerol 3-phosphate  (cytosol)
   Genes: OTBS_RS01015

2. CDP-diacylglycerol synthetase (n-C14:0), EC 2.7.7.41
   CTP + 1,2-ditetradecanoyl-sn-glycerol 3-phosphate ⇌ PPi + H+ + CDP-1,2-ditetradecanoylglycerol  (cytosol)
   Genes: OTBS_RS01240

3. Phosphatidylserine syntase (n-C14:0), EC 2.7.8.8
   L-Serine + CDP-1,2-ditetradecanoylglycerol → CMP + 2 H+ + phosphatidylserine ditetradecanoyl  (cytosol)
   Genes: OTBS_RS00710

4. Phosphatidylserine decarboxylase (n-C14:0), EC 4.1.1.65
   2 H+ + phosphatidylserine ditetradecanoyl ⇌ CO2 + phosphatidylethanolamine ditetradecanoyl  (cytosol)
   Genes: OTBS_RS00705

5. Phosphatidylglycerol synthase (n-C14:0), EC 2.7.8.5
   Glycerol-3-phosphate + CDP-1,2-ditetradecanoylglycerol ⇌ CMP + Phosphatidylglycerophosphate ditetradecanoyl  (cytosol)
   Genes: OTBS_RS08800

6. phosphatidylglycerol phosphate phosphatase (n-C14:0), EC 3.1.3.27
   H2O + Phosphatidylglycerophosphate ditetradecanoyl → Phosphate + H+ + Phosphatidylglycerol ditetradecanoyl  (cytosol)
   Genes: OTBS_RS01615

7. sn-Glycerol-3-phosphate:NADP+ 2-oxidoreductase, EC 1.1.1.94
   NADP + Glycerol-3-phosphate ⇌ NADPH + H+ + Glycerone-phosphate  (cytosol)
   Genes: OTBS_RS06110
   KEGG R00844

8. sn-Glycerol-3-phosphate:NAD+ 2-oxidoreductase, EC 1.1.1.8, 1.1.1.94
   NAD + Glycerol-3-phosphate ⇌ NADH + H+ + Glycerone-phosphate  (cytosol)
   Genes: OTBS_RS06110
   KEGG R00842

9. 1-tetradecanoyl-sn-glycerol 3-phosphate O-acyltransferase (n-C12:0), EC 2.3.1.51
   H+ + Dodecanoyl-ACP + 1-dodecanoyl-sn-glycerol 3-phosphate → ACP + 1,2-didodecanoyl-sn-glycerol 3-phosphate  (cytosol)
   Genes: OTBS_RS01015

10. CDP-diacylglycerol synthetase (n-C12:0), EC 2.7.7.41
   CTP + 1,2-didodecanoyl-sn-glycerol 3-phosphate ⇌ PPi + H+ + CDP-1,2-didodecanoylglycerol  (cytosol)
   Genes: OTBS_RS01240

11. Phosphatidylserine syntase (n-C12:0), EC 2.7.8.8
   L-Serine + CDP-1,2-didodecanoylglycerol → CMP + 2 H+ + phosphatidylserine didodecanoyl  (cytosol)
   Genes: OTBS_RS00710

12. Phosphatidylserine decarboxylase (n-C12:0), EC 4.1.1.65
   2 H+ + phosphatidylserine didodecanoyl ⇌ CO2 + phosphatidylethanolamine didodecanoyl  (cytosol)
   Genes: OTBS_RS00705

13. Phosphatidylglycerol synthase (n-C12:0), EC 2.7.8.5
   Glycerol-3-phosphate + CDP-1,2-didodecanoylglycerol ⇌ CMP + Phosphatidylglycerophosphate didodecanoyl  (cytosol)
   Genes: OTBS_RS08800

14. phosphatidylglycerol phosphate phosphatase (n-C14:0), EC 3.1.3.27
   H2O + Phosphatidylglycerophosphate didodecanoyl → Phosphate + H+ + Phosphatidylglycerol didodecanoyl  (cytosol)
   Genes: OTBS_RS01615

15. 1-hexadecanoyl-sn-glycerol 3-phosphate O-acyltransferase (n-C16:0), EC 2.3.1.51
   H+ + Palmitoyl-ACP + 1-hexadecanoyl-sn-glycerol 3-phosphate → ACP + 1,2-dihexadecanoyl-sn-glycerol 3-phosphate  (cytosol)
   Genes: OTBS_RS01015

16. CDP-diacylglycerol synthetase (n-C16:0), EC 2.7.7.41
   CTP + 1,2-dihexadecanoyl-sn-glycerol 3-phosphate ⇌ PPi + H+ + CDP-1,2-dihexadecanoylglycerol  (cytosol)
   Genes: OTBS_RS01240

17. Phosphatidylglycerol synthase (n-C16:0), EC 2.7.8.5
   Glycerol-3-phosphate + CDP-1,2-dihexadecanoylglycerol ⇌ CMP + Phosphatidylglycerophosphate dihexadecanoyl  (cytosol)
   Genes: OTBS_RS08800

18. phosphatidylglycerol phosphate phosphatase (n-C16:0), EC 3.1.3.27
   H2O + Phosphatidylglycerophosphate dihexadecanoyl → Phosphate + H+ + Phosphatidylglycerol dihexadecanoyl  (cytosol)
   Genes: OTBS_RS01615

19. Phosphatidylserine syntase (n-C16:0), EC 2.7.8.8
   L-Serine + CDP-1,2-dihexadecanoylglycerol → CMP + 2 H+ + phosphatidylserine dihexadecanoyl  (cytosol)
   Genes: OTBS_RS00710

20. Phosphatidylserine decarboxylase (n-C16:0), EC 4.1.1.65
   2 H+ + phosphatidylserine dihexadecanoyl ⇌ CO2 + phosphatidylethanolamine dihexadecanoyl  (cytosol)
   Genes: OTBS_RS00705

21. 1-tetradec-7-enoyl-sn-glycerol 3-phosphate O-acyltransferase (n-C14:1), EC 2.3.1.51
   H+ + Tetradecenoyl-ACP + 1-tetradec-7-enoyl-sn-glycerol 3-phosphate → ACP + 1,2-ditetradec-7-enoyl-sn-glycerol 3-phosphate  (cytosol)
   Genes: OTBS_RS01015

22. CDP-diacylglycerol synthetase (n-C14:1), EC 2.7.7.41
   CTP + 1,2-ditetradec-7-enoyl-sn-glycerol 3-phosphate ⇌ PPi + H+ + CDP-1,2-ditetradec-7-enoylglycerol  (cytosol)
   Genes: OTBS_RS01240

23. Phosphatidylglycerol synthase (n-C14:1), EC 2.7.8.5
   Glycerol-3-phosphate + CDP-1,2-ditetradec-7-enoylglycerol ⇌ CMP + Phosphatidylglycerophosphate ditetradec-7-enoyl  (cytosol)
   Genes: OTBS_RS08800

24. phosphatidylglycerol phosphate phosphatase (n-C14:1), EC 3.1.3.27
   H2O + Phosphatidylglycerophosphate ditetradec-7-enoyl → Phosphate + H+ + Phosphatidylglycerol ditetradec-7-enoyl  (cytosol)
   Genes: OTBS_RS01615

25. Phosphatidylserine syntase (n-C14:1), EC 2.7.8.8
   L-Serine + CDP-1,2-ditetradec-7-enoylglycerol → CMP + 2 H+ + phosphatidylserine ditetradec-7-enoyl  (cytosol)
   Genes: OTBS_RS00710

26. Phosphatidylserine decarboxylase (n-C14:1), EC 4.1.1.65
   2 H+ + phosphatidylserine ditetradec-7-enoyl ⇌ CO2 + phosphatidylethanolamine ditetradec-7-enoyl  (cytosol)
   Genes: OTBS_RS00705

27. 1-octadec-7-enoyl-sn-glycerol 3-phosphate O-acyltransferase (n-C18:1), EC 2.3.1.51
   H+ + Octadecenoyl-ACP + 1-octadec-11-enoyl-sn-glycerol 3-phosphate → ACP + 1,2-dioctadec-11-enoyl-sn-glycerol 3-phosphate  (cytosol)
   Genes: OTBS_RS01015

28. CDP-diacylglycerol synthetase (n-C18:1), EC 2.7.7.41
   CTP + 1,2-dioctadec-11-enoyl-sn-glycerol 3-phosphate ⇌ PPi + H+ + CDP-1,2-dioctadec-11-enoylglycerol  (cytosol)
   Genes: OTBS_RS01240

29. Phosphatidylglycerol synthase (n-C18:1), EC 2.7.8.5
   Glycerol-3-phosphate + CDP-1,2-dioctadec-11-enoylglycerol ⇌ CMP + Phosphatidylglycerophosphate dioctadec-11-enoyl  (cytosol)
   Genes: OTBS_RS08800

30. phosphatidylglycerol phosphate phosphatase (n-C18:1), EC 3.1.3.27
   H2O + Phosphatidylglycerophosphate dioctadec-11-enoyl → Phosphate + H+ + Phosphatidylglycerol dioctadec-11-enoyl  (cytosol)
   Genes: OTBS_RS01615

31. Phosphatidylserine syntase (n-C18:1), EC 2.7.8.8
   L-Serine + CDP-1,2-dioctadec-11-enoylglycerol → CMP + 2 H+ + phosphatidylserine dioctadec-11-enoyl  (cytosol)
   Genes: OTBS_RS00710

32. Phosphatidylserine decarboxylase (n-C18:1), EC 4.1.1.65
   2 H+ + phosphatidylserine dioctadec-11-enoyl ⇌ CO2 + phosphatidylethanolamine dioctadec-11-enoyl  (cytosol)
   Genes: OTBS_RS00705

33. 1-octadecanoyl-sn-glycerol 3-phosphate O-acyltransferase (n-C18:0), EC 2.3.1.51
   2 H+ + Octadecanoyl-ACP + 1-octadecanoyl-sn-glycerol 3-phosphate → ACP + 1,2-dioctadecanoyl-sn-glycerol 3-phosphate  (cytosol)
   Genes: OTBS_RS01015

34. CDP-diacylglycerol synthetase (n-C18:0), EC 2.7.7.41
   CTP + 1,2-dioctadecanoyl-sn-glycerol 3-phosphate ⇌ PPi + H+ + CDP-1,2-dioctadecanoylglycerol  (cytosol)
   Genes: OTBS_RS01240

35. Phosphatidylserine syntase (n-C18:0), EC 2.7.8.8
   L-Serine + CDP-1,2-dioctadecanoylglycerol → CMP + 2 H+ + phosphatidylserine dioctadecanoyl  (cytosol)
   Genes: OTBS_RS00710

36. Phosphatidylserine decarboxylase (n-C18:0), EC 4.1.1.65
   2 H+ + phosphatidylserine dioctadecanoyl ⇌ CO2 + phosphatidylethanolamine dioctadecanoyl  (cytosol)
   Genes: OTBS_RS00705

37. Phosphatidylglycerol synthase (n-C18:0), EC 2.7.8.5
   Glycerol-3-phosphate + CDP-1,2-dioctadecanoylglycerol ⇌ CMP + Phosphatidylglycerophosphate dioctadecanoyl  (cytosol)
   Genes: OTBS_RS08800

38. phosphatidylglycerol phosphate phosphatase (n-C18:0), EC 3.1.3.27
   H2O + Phosphatidylglycerophosphate dioctadecanoyl → Phosphate + H+ + Phosphatidylglycerol dioctadecanoyl  (cytosol)
   Genes: OTBS_RS01615

39. 1-hexadec-7-enoyl-sn-glycerol 3-phosphate O-acyltransferase (n-C16:1), EC 2.3.1.51
   H+ + Hexadecenoyl-ACP + 1-hexadec-9-enoyl-sn-glycerol 3-phosphate → ACP + 1,2-dihexadec-9-enoyl-sn-glycerol 3-phosphate  (cytosol)
   Genes: OTBS_RS01015

40. CDP-diacylglycerol synthetase (n-C16:1), EC 2.7.7.41
   CTP + 1,2-dihexadec-9-enoyl-sn-glycerol 3-phosphate ⇌ PPi + H+ + CDP-1,2-dihexadec-9-enoylglycerol  (cytosol)
   Genes: OTBS_RS01240

41. Phosphatidylserine syntase (n-C16:1), EC 2.7.8.8
   L-Serine + CDP-1,2-dihexadec-9-enoylglycerol → CMP + 2 H+ + phosphatidylserine dihexadec-9-enoyl  (cytosol)
   Genes: OTBS_RS00710

42. Phosphatidylserine decarboxylase (n-C16:1), EC 4.1.1.65
   2 H+ + phosphatidylserine dihexadec-9-enoyl ⇌ CO2 + phosphatidylethanolamine dihexadec-9enoyl  (cytosol)
   Genes: OTBS_RS00705

43. Phosphatidylglycerol synthase (n-C16:1), EC 2.7.8.5
   Glycerol-3-phosphate + CDP-1,2-dihexadec-9-enoylglycerol ⇌ CMP + Phosphatidylglycerophosphate dihexadec-9-enoyl  (cytosol)
   Genes: OTBS_RS08800

44. phosphatidylglycerol phosphate phosphatase (n-C16:1), EC 3.1.3.27
   H2O + Phosphatidylglycerophosphate dihexadec-9-enoyl → Phosphate + H+ + Phosphatidylglycerol dihexadec-9-enoyl  (cytosol)
   Genes: OTBS_RS01615

Genes: OTBS_RS01015, OTBS_RS01240, OTBS_RS00710, OTBS_RS00705, OTBS_RS01615, OTBS_RS06110, OTBS_RS08800

Subsystem: Glycerophospholipid metabolism